output_pathwaytools_sf301 (PaulineGHG/aucomana): gluconeogenesis I
Organism: an organism or community that the file does not name
11 reactions and 14 genes.

- 2-phospho-D-glycerate <-> H2O + phosphoenolpyruvate in the cytosol. enolase, encoded by SF2794.
- H2O + ATP + pyruvate <-> 2 H+ + phosphate + phosphoenolpyruvate + AMP in the cytosol. phosphoenolpyruvate synthase, encoded by SF1528.
- 2-phospho-D-glycerate <-> 3-phospho-D-glycerate in the cytosol. putative 2,3-bisphosphoglycerate-independent phosphoglycerate mutase, encoded by SF3651.
- 3-phospho-D-glycerate + ATP <-> 3-phospho-D-glyceroyl phosphate + ADP in the cytosol. phosphoglycerate kinase, encoded by SF2911.
- D-glyceraldehyde 3-phosphate + phosphate + NAD+ <-> H+ + 3-phospho-D-glyceroyl phosphate + NADH in the cytosol. glyceraldehyde-3-phosphate dehydrogenase A, encoded by (SF1796) or (SF1444) or (SF1795).
- β-D-fructose 1,6-bisphosphate <-> glycerone phosphate + D-glyceraldehyde 3-phosphate in the cytosol. fructose-bisphosphate aldolase, class II, encoded by SF2910.
- D-glyceraldehyde 3-phosphate <-> glycerone phosphate in the cytosol. triosephosphate isomerase, encoded by SF3997.
- β-D-fructose 1,6-bisphosphate + H2O -> phosphate + β-D-fructofuranose 6-phosphate in the cytosol. fructose-bisphosphatase, encoded by SF4258.
- D-glucopyranose 6-phosphate <-> β-D-fructofuranose 6-phosphate in the cytosol. glucosephosphate isomerase, encoded by SF4180.
- (S)-malate + NAD+ <-> oxaloacetate + NADH + H+ in the cytosol. malate dehydrogenase, encoded by (SF3276) or (SF1746).
- oxaloacetate + ATP -> phosphoenolpyruvate + ADP + CO2 in the cytosol. phosphoenolpyruvate carboxykinase, encoded by SF3422.

Genes: SF2794, SF3651, SF2910, SF4258, SF1796, SF1444, SF1795, SF3276, SF1746, SF3422, SF1528, SF4180, SF2911, SF3997